AGORA2 Bacillus cereus VDM053: Sphingolipid metabolism
Organism: Bacillus cereus VDM053
6 reactions and 6 genes.

1. N-Acetyl-D-galactosaminyl-(N-acetylneuraminyl)-D-galactosyl-D-glucosylceramide Hydrolase
   N-Acetyl-D-galactosaminyl-1,4-beta-N-acetylneuraminyl-2,3-alpha-D- galactosyl-1,4-beta-D-glucosylceramide + H2O ⇌ N-acetylneuraminate + GA2  (cytosol)
   Genes: IKQ_RS15985 or IKQ_RS16280

2. (N-Acetylneuraminyl)-D-galactosyl-D-glucosylceramide hydrolase
   beta-D-Galactosyl-1,4-beta-D-glucosylceramide + N-acetylneuraminate ⇌ alpha-N-acetylneuraminosyl-(2->3)-beta-D-galactosyl-(1->4)-beta-D-glucosylceramide(1-) + H2O  (cytosol)
   Genes: IKQ_RS16280 or IKQ_RS15985

3. beta-D-Galactosyl-1,4-beta-D-glucosylceramide galactohydrolase
   beta-D-Galactosyl-1,4-beta-D-glucosylceramide + H2O ⇌ D-Galactose + D-glucosyl-N-acylsphingosine  (cytosol)
   Genes: IKQ_RS01035 or IKQ_RS01095 or IKQ_RS16680

4. beta-D-Galactosyl-1,4-beta-D-glucosylceramide galactohydrolase
   beta-D-Galactosyl-1,4-beta-D-glucosylceramide + H2O ⇌ beta D-Galactose + D-glucosyl-N-acylsphingosine  (cytosol)
   Genes: IKQ_RS01095 or IKQ_RS01035 or IKQ_RS16680

5. Sphingomyelin Phosphodiesterase, EC 3.1.4.12
   H2O + sphingomyelin betaine → choline phosphate(1-) + N-acylsphingosine + H+  (cytosol)
   Genes: IKQ_RS14095

6. Sialidase, Cytosol (Neu2)
   N-acetylneuraminosyl-D-galactosyl-N-acetyl-D-galactosaminyl-(N-acetylneuraminosyl)-D-galactosyl-D-glucosylceramide dianion + H2O → N-acetylneuraminate + ganglioside GM1  (cytosol)
   Genes: IKQ_RS15985 or IKQ_RS16280

Genes: IKQ_RS15985, IKQ_RS16280, IKQ_RS01035, IKQ_RS01095, IKQ_RS16680, IKQ_RS14095